# Cardiolipin Biosynthesis CL(i-13:0/16:0/i-17:0/25:0) (SMP0235570, PW237315)

Organism: Homo sapiens
Category: Metabolite Pathway / Metabolic

## Description
Cardiolipin (CL) is an important component of the inner mitochondrial membrane where it constitutes about 20% of the total lipid composition. It is essential for the optimal function of numerous enzymes that are involved in mitochondrial energy metabolism (Wikipedia). Cardiolipin biosynthesis occurs mainly in the mitochondria, but there also exists an alternative synthesis route for CDP-diacylglycerol that takes place in the endoplasmic reticulum. This second route may supplement this pathway. All membrane-localized enzymes are coloured dark green in the image. First, dihydroxyacetone phosphate (or glycerone phosphate) from glycolysis is used by the cytosolic enzyme glycerol-3-phosphate dehydrogenase [NAD(+)] to synthesize sn-glycerol 3-phosphate. Second, the mitochondrial outer membrane enzyme glycerol-3-phosphate acyltransferase esterifies an acyl-group to the sn-1 position of sn-glycerol 3-phosphate to form 1-acyl-sn-glycerol 3-phosphate (lysophosphatidic acid or LPA). Third, the enzyme 1-acyl-sn-glycerol-3-phosphate acyltransferase converts LPA into phosphatidic acid (PA or 1,2-diacyl-sn-glycerol 3-phosphate) by esterifying an acyl-group to the sn-2 position of the glycerol backbone. PA is then transferred to the inner mitochondrial membrane to continue cardiolipin synthesis. Fourth, magnesium-dependent phosphatidate cytidylyltransferase catalyzes the conversion of PA into CDP-diacylglycerol. Fifth, CDP-diacylglycerol--glycerol-3-phosphate 3-phosphatidyltransferase synthesizes phosphatidylglycerophosphate (PGP). Sixth, phosphatidylglycerophosphatase and protein-tyrosine phosphatase dephosphorylates PGP to form phosphatidylglycerol (PG). Last, cardiolipin synthase catalyzes the synthesis of cardiolipin by transferring a phosphatidyl group from a second CDP-diacylglycerol to PG. It requires a divalent metal cation cofactor.

## Reactions among these elements
1. Dihydroxyacetone phosphate + NADH => Glycerol 3-phosphate + NAD; catalyst: Glycerol-3-phosphate dehydrogenase [NAD(+)], cytoplasmic (GPD1)
2. Isotridecanoyl-CoA + Glycerol 3-phosphate => Coenzyme A + LysoPA(i-13:0/0:0); catalyst: Glycerol-3-phosphate acyltransferase (GPAM)

## Proteins
Glycerol-3-phosphate dehydrogenase [NAD(+)], cytoplasmic (GPD1, P21695); 1-Acyl-sn-glycerol-3-phosphate acyltransferase epsilon (AGPAT5, Q9NUQ2); Phosphatidate cytidylyltransferase 2 (CDS2, O95674); CDP-diacylglycerol--glycerol-3-phosphate 3-phosphatidyltransferase, mitochondrial (PGS1, Q32NB8); Phosphatidylglycerophosphatase and protein-tyrosine phosphatase 1 (PTPMT1, Q8WUK0); Cardiolipin synthase (CRLS1, Q9UJA2); Glycerol-3-phosphate acyltransferase

## Genes in the diagram
GPAM

## Metabolites
Coenzyme A; Cytidine monophosphate; Cytidine triphosphate; Dihydroxyacetone phosphate; Glycerol 3-phosphate; Hydrogen Ion; Isotridecanoyl-CoA; LysoPA(i-13:0/0:0); NAD; NADH; PG(16:0/16:0); Phosphate; Pyrophosphate; Water

## References
PMID 16678169, PMID 21173190, PMID 22409430, PMID 18238778, PMID 16460752, PMID 24549054, PMID 7772607, PMID 14702039, PMID 17974005